A KEGG organism pathway
Organism: Anastrepha obliqua (West Indian fruit fly) (Eukaryotes > Animals > Insects > Diptera)
Genes are placed on KEGG's reference pathway by orthology. The organism may not use every step.
Only part of this genome's gene assignments is listed here.

Reaction sequence 1:
Step 1: alpha-D-Glucose => alpha-D-Glucose 6-phosphate. ATP + alpha-D-Glucose <=> ADP + alpha-D-Glucose 6-phosphate (R01786, EC 2.7.1.1). Catalysed by hexokinase: Hex-A (129239022), 129243863, 129245443.
Step 2: alpha-D-Glucose 6-phosphate => D-Glucose 1-phosphate. D-Glucose 1-phosphate <=> alpha-D-Glucose 6-phosphate (R00959, EC 5.4.2.2). Catalysed by phosphoglucomutase: Pgm2a (129245323).
Step 3: D-Glucose 1-phosphate => UDP-glucose. UTP + D-Glucose 1-phosphate <=> Diphosphate + UDP-glucose (R00289, EC 2.7.7.9). Catalysed by UTP--glucose-1-phosphate uridylyltransferase: UGP (129240135).

Reaction sequence 2 (genes listed for only part of it):
Step 1: D-Fructose 6-phosphate => D-Glucosamine 6-phosphate. Reaction R00768.
Step 2: D-Glucosamine 6-phosphate => N-Acetyl-D-glucosamine 6-phosphate. Acetyl-CoA + D-Glucosamine 6-phosphate <=> CoA + N-Acetyl-D-glucosamine 6-phosphate (R02058, EC 2.3.1.4). Catalysed by glucosamine-phosphate N-acetyltransferase: Gnpnat (129241248).
Step 3: N-Acetyl-D-glucosamine 6-phosphate <=> N-Acetyl-alpha-D-glucosamine 1-phosphate (R08193, EC 5.4.2.3). Catalysed by phosphoacetylglucosamine mutase: nst (129241465).
Step 4: N-Acetyl-alpha-D-glucosamine 1-phosphate => UDP-N-acetyl-alpha-D-glucosamine. UTP + N-Acetyl-alpha-D-glucosamine 1-phosphate <=> Diphosphate + UDP-N-acetyl-alpha-D-glucosamine (R00416, EC 2.7.7.23). Catalysed by UDP-N-acetylglucosamine/UDP-N-acetylgalactosamine diphosphorylase: mmy (129248204).

Reaction sequence 3:
Step 1: alpha-D-Galactose => alpha-D-Galactose 1-phosphate. ATP + alpha-D-Galactose <=> ADP + alpha-D-Galactose 1-phosphate (R01092, EC 2.7.1.6). Catalysed by galactokinase: 129238801.
Step 2: alpha-D-Galactose 1-phosphate => UDP-alpha-D-galactose. UDP-glucose + alpha-D-Galactose 1-phosphate <=> D-Glucose 1-phosphate + UDP-alpha-D-galactose (R00955, EC 2.7.7.12). Catalysed by UDPglucose--hexose-1-phosphate uridylyltransferase: Galt (129235982).

Reaction sequence 4:
Step 1: GDP-mannose => GDP-4-dehydro-6-deoxy-D-mannose. GDP-mannose <=> GDP-4-dehydro-6-deoxy-D-mannose + H2O (R00888, EC 4.2.1.47). Catalysed by GDPmannose 4,6-dehydratase: Gmd (129247676).
Step 2: GDP-4-dehydro-6-deoxy-D-mannose => GDP-L-fucose. GDP-L-fucose + NADP+ <=> GDP-4-dehydro-6-deoxy-D-mannose + NADPH + H+ (R05692, EC 1.1.1.271). Catalysed by GDP-L-fucose synthase: Gmer (129244507).

Reaction sequence 5 (genes listed for only part of it):
Step 1: D-Mannose => D-Mannose 6-phosphate. ATP + D-Mannose <=> ADP + D-Mannose 6-phosphate (R01326, EC 2.7.1.1). Catalysed by hexokinase: Hex-A, 129243863, 129245443.
Step 2: D-Mannose 6-phosphate <=> D-Mannose 1-phosphate (R01818, EC 5.4.2.8). Catalysed by phosphomannomutase: Pmm2 (129240684).
Step 3: D-Mannose 1-phosphate => GDP-mannose. Reaction R00885.

Reaction sequence 6 (genes listed for only part of it):
Step 1: UDP-N-acetyl-alpha-D-glucosamine => N-Acetyl-D-mannosamine. Reaction R00414.
Step 2: N-Acetyl-D-mannosamine => N-Acetyl-D-mannosamine 6-phosphate. Reaction R02705.
Step 3: N-Acetyl-D-mannosamine 6-phosphate => N-Acetylneuraminate 9-phosphate. N-Acetylneuraminate 9-phosphate + Orthophosphate <=> N-Acetyl-D-mannosamine 6-phosphate + Phosphoenolpyruvate + H2O (R04435, EC 2.5.1.56, 2.5.1.57). Catalysed by sialic acid synthase: NANS (129252978).
Step 4: N-Acetylneuraminate 9-phosphate => N-Acetylneuraminate. N-Acetylneuraminate 9-phosphate + H2O <=> N-Acetylneuraminate + Orthophosphate (R01805, EC 3.1.3.29). Catalysed by N-acylneuraminate-9-phosphatase: 129238573.
Step 5: N-Acetylneuraminate <=> CMP-N-acetylneuraminate. CTP + N-Acetylneuraminate <=> Diphosphate + CMP-N-acetylneuraminate (R01117, EC 2.7.7.43). Catalysed by N-acylneuraminate/3-deoxy-D-glycero-D-galacto-nononate cytidylyltransferase: Csas (129240196).
Step 6: CMP-N-acetylneuraminate <=> CMP-N-glycoloylneuraminate. Reaction R01115.

Reaction sequence 7 (genes listed for only part of it):
Step 1: UDP-glucose => UDP-glucuronate. UDP-glucose + H2O + 2 NAD+ <=> UDP-glucuronate + 2 NADH + 2 H+ (R00286, EC 1.1.1.22). Catalysed by UDPglucose 6-dehydrogenase: sgl (129240792).
Step 2: UDP-glucuronate => UDP-D-xylose. UDP-glucuronate <=> UDP-D-xylose + CO2 (R01384, EC 4.1.1.35). Catalysed by UDP-glucuronate decarboxylase: Uxs (129241460).
Step 3: UDP-D-xylose <=> UDP-L-arabinose. Reaction R01473.

Further reactions:
* D-Fructose 6-phosphate <=> D-Mannose 6-phosphate. D-Mannose 6-phosphate <=> D-Fructose 6-phosphate (R00772, EC 5.3.1.8). Catalysed by mannose-6-phosphate isomerase: Mpi (129247507).
* N-Acetyl-alpha-D-galactosamine 1-phosphate => UDP-N-acetyl-D-galactosamine. UTP + N-Acetyl-alpha-D-galactosamine 1-phosphate <=> Diphosphate + UDP-N-acetyl-D-galactosamine (R10183, EC 2.7.7.83). Catalysed by UDP-N-acetylglucosamine/UDP-N-acetylgalactosamine diphosphorylase: mmy.
* D-Mannose 6-phosphate => 3-Deoxy-D-glycero-D-galacto-non-2-ulopyranosonate 9-phosphate. Phosphoenolpyruvate + D-Mannose 6-phosphate + H2O <=> 3-Deoxy-D-glycero-D-galacto-non-2-ulopyranosonate 9-phosphate + Orthophosphate (R11439, EC 2.5.1.132). Catalysed by sialic acid synthase: NANS.
* 3-Deoxy-D-glycero-D-galacto-non-2-ulopyranosonate => CMP-3-deoxy-D-glycero-D-galacto-non-2-ulopyranosonate. CTP + 3-Deoxy-D-glycero-D-galacto-non-2-ulopyranosonate <=> Diphosphate + CMP-3-deoxy-D-glycero-D-galacto-non-2-ulopyranosonate (R11441, EC 2.7.7.92). Catalysed by N-acylneuraminate/3-deoxy-D-glycero-D-galacto-nononate cytidylyltransferase: Csas.
* myo-Inositol => D-Glucuronate. myo-Inositol + Oxygen <=> D-Glucuronate + H2O (R01184, EC 1.13.99.1). Catalysed by inositol oxygenase: 129239475.
* N-Acetyl-D-glucosamine => N-Acetyl-D-glucosamine 6-phosphate. ATP + N-Acetyl-D-glucosamine <=> ADP + N-Acetyl-D-glucosamine 6-phosphate (R01201, EC 2.7.1.59). Catalysed by N-acetylglucosamine kinase: 129239054.
* UDP-glucose <=> UDP-alpha-D-galactose (R00291, EC 5.1.3.2). Catalysed by UDP-glucose 4-epimerase: Gale (129243122).
* alpha-D-Glucose 6-phosphate <=> D-Fructose 6-phosphate (R13199, EC 5.3.1.9). Catalysed by glucose-6-phosphate isomerase: Pgi (129246061).
* D-Fructose => D-Fructose 6-phosphate. ATP + D-Fructose <=> ADP + D-Fructose 6-phosphate (R00760, EC 2.7.1.1). Catalysed by hexokinase: Hex-A, 129243863, 129245443.
* D-Glucosamine => D-Glucosamine 6-phosphate. ATP + D-Glucosamine <=> ADP + D-Glucosamine 6-phosphate (R01961, EC 2.7.1.1). Catalysed by hexokinase: Hex-A, 129243863, 129245443.
* N-Acetyl-D-galactosamine => N-Acetyl-alpha-D-galactosamine 1-phosphate. N-Acetyl-D-galactosamine + ATP <=> N-Acetyl-alpha-D-galactosamine 1-phosphate + ADP (R08967, EC 2.7.1.157). Catalysed by N-acetylgalactosamine kinase: Galk (129241424).

This pathway is Biosynthesis of nucleotide sugars - Anastrepha obliqua (West Indian fruit fly).
KEGG pathway aoq01250
Class: Pathway map

Modules complete in this genome:
* UDP-Glc biosynthesis, Glc => UDP-Glc (M00549)
* UDP-Gal biosynthesis, Gal => UDP-Gal (M00554)
* UDP-GlcNAc biosynthesis, eukaryotes, Fru-6P => UDP-GlcNAc (M00892)
* GDP-L-Fuc biosynthesis, GDP-Man => GDP-L-Fuc (M01016)
* UDP-GlcNAc biosynthesis, GlcNAc => UDP-GlcNAc (M01003)
* GDP-Man biosynthesis, Man => GDP-Man (M01015)
* GDP-Man biosynthesis, Fru-6P => GDP-Man (M01000)
